Nucleotide sugar metabolism in Streptococcus parauberis KCTC 11980BP
Subsystem of AGORA2 Streptococcus parauberis KCTC 11980BP, a genome-scale metabolic model of Streptococcus parauberis KCTC 11980BP, version 2.01. It holds 3 reactions and 7 genes.

reaction | equation | compartment | EC | gene rule | PMID
Glucose-1-Phosphate Thymidylyltransferase | dTTP + D-Glucose 1-phosphate + H+ -> dTDP-glucose(2-) + Diphosphate | cytosol | 2.7.7.24 | WP_003104922.1 or RJ29_RS01550 | -
DTDPglucose 4, 6-Dehydratase | dTDP-glucose(2-) -> dTDP-4-dehydro-6-deoxy-alpha-D-glucose(2-) + H2O | cytosol | 4.2.1.46 | RJ29_RS01560 or WP_003108320.1 or WP_003107140.1 | -
ATP:D-ribose-5-phosphate 1-phosphotransferase | ATP + alpha-D-Ribose 5-phosphate <-> ADP + H+ + D-Ribose 1,5-bisphosphate | cytosol | - | RJ29_RS08125 or WP_003108011.1 | -

Genes: WP_003104922.1, RJ29_RS01550, RJ29_RS08125, WP_003108011.1, RJ29_RS01560, WP_003108320.1, WP_003107140.1